# Cardiolipin Biosynthesis CL(16:0/16:1(9Z)/18:0/20:1(11Z)) (SMP0011698, PW012556)

Organism: Saccharomyces cerevisiae
Category: Metabolic

## Description
The biosynthesis of cardiolipin (CL) begins in the endoplasmic reticulum. Glycerone phosphate interacts with an NADPH resulting in the release of NADP and glycerol 3-phosphate. Glycerol 3-phosphate reacts with glycerol-3-phosphate O-acyltransferase resulting in the release of 1-acyl-sn-glycerol 3-phosphate (lysophosphatidic acid or LysoPA). The resulting compound reacts with an acyl-CoA via lysophosphatidate acyltransferase, resulting in the release of a phosphatidic acid (PA or 1,2-diacyl-sn-glycerol 3-phosphate). Phosphatidic acid is transported to the mitochondrial outer membrane. Once in, it gets transported into the mitochondrial inner membrane. The phosphatidic acid reacts with cytidine triphosphate through a phosphatidate cytidyltransferase resulting in the release of a CDP-diacylglycerol (CDP-DG). The resulting compound reacts with a glycerol 3-phosphate through a CDP-diacylglycerol-glycerol-3-phosphate 3-phosphatidyltransferase resulting in the release of cytidine monophosphate and phosphatidylglycerophosphate (PGP). PGP reacts with phosphatidylglycerophosphatase GEP4 resulting in the release of phosphatidylglycerol (PG). PG reacts with a CDP-DG through a cardiolipin synthase resulting in the release of CL and cytidine monophosphate. Cardiolipin remodelling begins with the removal of an acyl chain to form 1-monolysocardiolipin (1-MLCL) via the lipase Cld1p. This is followed by the enzyme Taz1p transferring an acyl chain from a phospholipid (e.g. phosphatidylcholine) to reform cardiolipin.

## Reactions and transport
1. Hydrogen Ion + Glycerone phosphate + NADPH => NADP + Glycerol 3-phosphate
2. (2E)-Hexadecenoyl-CoA + Glycerol 3-phosphate => Coenzyme A + 1-palmitoylglycerol 3-phosphate; catalyst: Glycerol-3-phosphate O-acyltransferase (GPT2, SCT1)
3. Palmityl-CoA + 1-palmitoylglycerol 3-phosphate => Coenzyme A + PA(16:0/16:1(9Z)); catalyst: oleoyl-CoA: lysophosphatidate acyltransferase (LOA1, ALE1, TGL4, SLC1, TGL5)
4. Transport: PA(16:0/16:1(9Z)) [Mitochondrial Outer Membrane] => PA(16:0/16:1(9Z)) [Inner Membrane]; transporter: Ups1/Mdm35p heterodimer (UPS1, MDM35)
5. Transport: PA(16:0/16:1(9Z)) [Endoplasmic Reticulum] => PA(16:0/16:1(9Z)) [Mitochondrial Outer Membrane]; transporter: ERMES COMPLEX (MMM1, MDM12, MDM10, MDM34)
6. PA(16:0/16:1(9Z)) + Cytidine triphosphate + Hydrogen Ion => CDP-DG(16:0/16:1(9Z)) + Pyrophosphate; catalyst: Phosphatidate cytidylyltransferase (CDS1, TAM41); EC 2.7.7.41
7. CDP-DG(16:0/16:1(9Z)) + Glycerol 3-phosphate => PGP(16:0/16:1(9Z)) + Cytidine monophosphate + Hydrogen Ion; catalyst: CDP-diacylglycerol--glycerol-3-phosphate 3-phosphatidyltransferase (PGS1); EC 2.7.8.5
8. PGP(16:0/16:1(9Z)) + Water => PG(16:0/16:1(9Z)) + Phosphate; catalyst: Phosphatidylglycerophosphatase GEP4, mitochondrial (GEP4); EC 3.1.3.27
9. PG(16:0/16:1(9Z)) + CDP-DG(18:0/20:1(11Z)) => Cytidine monophosphate + CL(16:0/16:1(9Z)/18:0/20:1(11Z)) + Hydrogen Ion; catalyst: Cardiolipin synthase (CMP-forming) (CRD1); EC 2.7.8.41
10. CL(16:0/16:1(9Z)/18:0/20:1(11Z)) => CL(16:0/16:1(9Z)/18:0/20:1(11Z)) (the change is not specified)
11. CL(16:0/16:1(9Z)/18:0/20:1(11Z)) => 1-MLCL(0:0/16:0/16:0/16:0); catalyst: lipase Cldp1 (CENPK1137D_3078)
12. 1-MLCL(0:0/16:0/16:0/16:0) => 2-MLCL(16:0/16:0/16:0/0:0)
13. 2-MLCL(16:0/16:0/16:0/0:0) => 2-MLCL(16:0/16:0/16:0/0:0) (the change is not specified)
14. 2-MLCL(16:0/16:0/16:0/0:0) => CL(16:0/16:1(9Z)/18:0/20:1(11Z)); catalyst: transacylase Taz1p (CENPK1137D_1833)

## Proteins
Glycerol-3-phosphate O-acyltransferase 2 (GPT2, P36148); Glycerol-3-phosphate O-acyltransferase 1 (SCT1, P32784); acyl-CoA:lyso-phospholipid acyltransferase (ALE1, Q08548); Probable 1-acyl-sn-glycerol-3-phosphate acyltransferase (SLC1, P33333); Lipase 4 (TGL4, P36165); Lysophosphatidic acid:oleoyl-CoA acyltransferase 1 (LOA1, Q06508); Lipase 5 (TGL5, Q12043); CDP-diacylglycerol--glycerol-3-phosphate 3-phosphatidyltransferase (PGS1, P25578); Phosphatidate cytidylyltransferase, mitochondrial (TAM41, P53230); Phosphatidylglycerophosphatase GEP4, mitochondrial (GEP4, P38812); Protein UPS1, mitochondrial (UPS1, Q05776); Mitochondrial distribution and morphology protein 34 (MDM34, P53083); Phosphatidate cytidylyltransferase (CDS1, P38221); Mitochondrial distribution and morphology protein 35 (MDM35, O60200); Maintenance of mitochondrial morphology protein 1 (MMM1, P41800); Mitochondrial distribution and morphology protein 10 (MDM10, P18409); Mitochondrial distribution and morphology protein 12 (MDM12, Q92328); Cardiolipin synthase (CMP-forming) (CRD1, Q07560); lipase Cldp1 (CENPK1137D_3078, N1P9W4); transacylase Taz1p (CENPK1137D_1833, N1NWI7)

## Metabolites
(2E)-Hexadecenoyl-CoA; 1-MLCL(0:0/16:0/16:0/16:0); 1-palmitoylglycerol 3-phosphate; 2-MLCL(16:0/16:0/16:0/0:0); CDP-DG(16:0/16:1(9Z)); CDP-DG(18:0/20:1(11Z)); CL(16:0/16:1(9Z)/18:0/20:1(11Z)); Coenzyme A; Cytidine monophosphate; Cytidine triphosphate; Glycerol 3-phosphate; Glycerone phosphate; Hydrogen Ion; NADP; NADPH; PA(16:0/16:1(9Z)); PG(16:0/16:1(9Z)); PGP(16:0/16:1(9Z)); Palmityl-CoA; Phosphate; Pyrophosphate; Water

## References
PMID 24184646